Path2Models BMID000000140579: Polycyclic aromatic hydrocarbon degradation
Organism: Acidiphilium multivorum (strain DSM 11245 / JCM 8867 / AIU301)
1 reaction and 4 genes.
The model assigns no subsystems; reactions are grouped by the KEGG pathway of their KEGG reaction, so a group may be only a fragment of its pathway. Arrows are two-way because the pipeline did not curate directions.

1. Protocatechuate:oxygen 3,4-oxidoreductase (decyclizing), EC 1.13.11.3
   2 H(+) + 3-carboxy-cis,cis-muconate(3-) <-> 3,4-dihydroxybenzoate + dioxygen  (intracellular)
   Genes: ACMV_20890 or ACMV_20900 or MetaCyc_GI8V_2125_MONOMER or MetaCyc_GI8V_2126_MONOMER